Transport in an organism or community that the file does not name
Subsystem of iEC1364_W_unique_saku2 (ivanmm25/FLYCOP_tools), a genome-scale metabolic model of an organism or community that the file does not name. It holds 33 reactions and 11 genes.
The model file names no subsystems; reactions are grouped by the subsystem or pathway that their identifiers have in BiGG, VMH, KEGG or MetaCyc, so a group may be only a fragment of its pathway.

reaction | equation | compartment | EC | gene rule | PMID
DSBAO1: DsbA protein reoxidation reaction (aerobic) | Ubiquinone-8 [cytosol] + Periplasmic protein disulfide isomerase I (reduced) [periplasm] => Ubiquinol-8 [cytosol] + Periplasmic protein disulfide isomerase I (oxidized) [periplasm] | several | - | ECW_m4160 and ECW_m1270 | -
DSBAO2: DsbA protein reoxidation reaction (anaerobic) | Menaquinone 8 [cytosol] + Periplasmic protein disulfide isomerase I (reduced) [periplasm] => Menaquinol 8 [cytosol] + Periplasmic protein disulfide isomerase I (oxidized) [periplasm] | several | - | ECW_m4160 and ECW_m1270 | -
3HPAtpp: HPA permease | 3 Hydroxyphenylacetic acid [periplasm] => 3 Hydroxyphenylacetic acid [cytosol] | several | - | ECW_m4707 | -
4HPAtpp: HPA permease | 4 Hydroxyphenylacetic acid [periplasm] => 4 Hydroxyphenylacetic acid [cytosol] | several | - | ECW_m4707 | -
LIPAt2ex: Lipid A transport via vector periplasm to extracellular | KDO 2 lipid A [periplasm] => KDO(2)-lipid (A) [extracellular space] + Periplasmic lipid A binding protein [periplasm] | several | - | ECW_m0054 and ECW_m0695 | -
ENLIPAt2ex: phosphoethanolamine Lipid A transport via vector periplasm to extracellular | Phosphoethanolamine KDO 2 lipid A [periplasm] => Phosphoethanolamine KDO(2)-lipid (A) [extracellular space] + Periplasmic lipid A binding protein [periplasm] | several | - | ECW_m0054 and ECW_m0695 | -
PACt: Phenylacetic acid transport | Phenylacetic acid [periplasm] => Phenylacetic acid [cytosol] | several | - | - | -
COLIPABabcpp: core oligosaccharide lipid A transport via ABC system periplasm | H2O [cytosol] + ATP [cytosol] + Core oligosaccharide lipid A with laurate [cytosol] => ADP [cytosol] + Phosphate [cytosol] + H+ [cytosol] + Core oligosaccharide lipid A with laurate [periplasm] | several | - | ECW_m1024 | -
O6AUNDtpp: O6 antigen  flippase  cytoplasm to periplasm | O6 antigen undecaprenyl diphosphate [cytosol] => O6 antigen undecaprenyl diphosphate [periplasm] | several | - | ECW_m2198 | -
3ntymex: 3 Nitrotyramine transport via diffusion  extracellular to periplasm | 3 Nitrotyramine [extracellular space] <=> 3 Nitrotyramine [periplasm] | several | - | - | -
COLIPAt2ex: core oligosaccharide lipid A transport via vector  periplasm to extracellular | Core oligosaccharide lipid A with abundances [periplasm] => Core oligosaccharide lipid A [extracellular space] + Periplasmic lipid A binding protein [periplasm] | several | - | ECW_m0054 and ECW_m0695 | -
4H3NPACALDt2rpp: 4 hydroxy 3 nitrophenylacetaldehyde reversible transport via proton symport  periplasm | 4 Hydroxy 3 Nitro Phenylacetaldehyde [periplasm] => 4 Hydroxy 3 Nitro Phenylacetaldehyde [cytosol] | several | - | - | -
4HOXPACDtpp: 4 hydroxyphenylacetaldehyde transport | 4-Hydroxyphenylacetaldehyde [periplasm] => 4-Hydroxyphenylacetaldehyde [cytosol] | several | - | - | -
O6A4COLIPAt2ex: O6 antigen  x4  core oligosaccharide lipid A transport  periplasm to extracellular | O6 antigen x4 core oligosaccharide lipid A [periplasm] => O6 antigen x4 core oligosaccharide lipid A [extracellular space] + Periplasmic lipid A binding protein [periplasm] | several | - | ECW_m0054 and ECW_m0695 | -
34DHPHAtpp: 3 4 dihydroxyphenylacetaldehyde transport | 3,4-Dihydroxyphenylacetaldehyde [periplasm] => 3,4-Dihydroxyphenylacetaldehyde [cytosol] | several | - | - | -
LIP4Atppi: lipid IVa transport | 2,3,2'3'-Tetrakis(beta-hydroxymyristoyl)-D-glucosaminyl-1,6-beta-D-glucosamine 1,4'-bisphosphate [cytosol] => 2,3,2'3'-Tetrakis(beta-hydroxymyristoyl)-D-glucosaminyl-1,6-beta-D-glucosamine 1,4'-bisphosphate [periplasm] | several | - | ECW_m3785 or ECW_m1024 | -
LIPIDAt2ex: Lipid IVa transport via vector periplasm to extracellular | 2 3 2'3' Tetrakis beta hydroxymyristoyl D glucosaminyl 1 6 beta D glucosamine 1 4' bisphosphate [periplasm] => Periplasmic lipid A binding protein [periplasm] + 2,3,2'3'-Tetrakis(beta-hydroxymyristoyl)-D-glucosaminyl-1,6-beta-D-glucosamine 1,4'-bisphosphate [extracellular space] | several | - | ECW_m0054 and ECW_m0695 | -
ECA4COLIPAt2ex: enterobacterial common antigen  x4  core oligosaccharide lipid A transport  periplasm to extracellular | enterobacterial common antigen x4 core oligosaccharide lipid A [periplasm] => (enterobacterial common antigen)x4 core oligosaccharide lipid A [extracellular space] + Periplasmic lipid A binding protein [periplasm] | several | - | ECW_m0054 and ECW_m0695 | -
ACOLIPAt2ex: arabinose modified core oligosaccharide lipid A transport via vector  periplasm to extracellular | 4 Amino 4 deoxy L arabinose modified core oligosaccharide lipid A [periplasm] => 4-Amino-4-deoxy-L-arabinose modified core oligosaccharide lipid A [extracellular space] + Periplasmic lipid A binding protein [periplasm] | several | - | ECW_m0054 and ECW_m0695 | -
CLIPAt2ex: cold Lipid A transport via vector periplasm to extracellular | Cold adapted KDO 2 lipid A [periplasm] => Cold adapted KDO(2)-lipid (A) [extracellular space] + Periplasmic lipid A binding protein [periplasm] | several | - | ECW_m0054 and ECW_m0695 | -
G3PCT_2: 2.7.7.39-RXN | Diphosphate [cytosol] + H+ [periplasm] + CDPglycerol [cytosol] => CTP [cytosol] + H+ [cytosol] + Glycerol 3-phosphate [cytosol] | several | - | ECW_m0264 | -
14DENLIPIDAt2ex: diphosphoethanolamine lipid IVa transport via vector periplasm to extracellular | 1' 4' bisphosphoethanolamin lipidIVa [periplasm] => Periplasmic lipid A binding protein [periplasm] + 1' 4' bisphosphoethanolamin lipidIVa [extracellular space] | several | - | ECW_m0054 and ECW_m0695 | -
LIPIDACOt2ex: Lipid IVa core transport via vector periplasm to extracellular | 2 3 2'3' Tetrakis beta hydroxymyristoyl D glucosaminyl 1 6 beta D glucosamine 1 4' bisphosphate [periplasm] => 2 3 2'3' Tetrakis beta hydroxymyristoyl D glucosaminyl 1 6 beta D glucosamine 1 4' bisphosphate [extracellular space] + Periplasmic lipid A binding protein [periplasm] | several | - | ECW_m0054 and ECW_m0695 | -
LIPIDIIFLIP: lipid II flippase | Undecaprenyl-diphospho-N-acetylmuramoyl-(N-acetylglucosamine)-L-ala-D-glu-meso-2,6-diaminopimeloyl-D-ala-D-ala [cytosol] => Undecaprenyl-diphospho-N-acetylmuramoyl-(N-acetylglucosamine)-L-ala-D-glu-meso-2,6-diaminopimeloyl-D-ala-D-ala [periplasm] | several | - | ECW_m1176 | -
LIPAAabcpp: lipidA  A Structure  transport via ABC system  periplasm | H2O [cytosol] + ATP [cytosol] + KDO 2 lipid A [cytosol] => ADP [cytosol] + Phosphate [cytosol] + H+ [cytosol] + KDO 2 lipid A [periplasm] | several | - | ECW_m1024 | -
LIPABabcpp: lipidA  B Structure  transport via ABC system  periplasm | H2O [cytosol] + ATP [cytosol] + KDO 2 lipid A with laurate [cytosol] => ADP [cytosol] + Phosphate [cytosol] + H+ [cytosol] + KDO 2 lipid A with laurate [periplasm] | several | - | ECW_m1024 | -
HPA3MOFAD: RXN-8505 | H+ [cytosol] + O2 [cytosol] + FADH2 [cytosol] + 4-Hydroxyphenylacetate [cytosol] => H2O [cytosol] + FAD [cytosol] + H+ [periplasm] + 3-4-Dihydroxyphenylacetate [cytosol] | several | - | ECW_m4704 | -
FRUtpp: D-fructose transport (cytoplasm to periplasm) | D-Fructose [cytosol] <=> D-Fructose [periplasm] | several | - | - | -
SUCRtpp: Sucrose transport (cytoplasm to periplasm) | Sucrose [periplasm] <=> Sucrose [cytosol] | several | - | - | -
naringenintpp: naringenin transport via diffusion cytoplasm - periplasm | Naringenin [cytosol] <=> Naringenin [periplasm] | several | - | - | -
naringenintex: naringenin transport via diffusion periplasm - extracellular | Naringenin [periplasm] <=> Naringenin [extracellular space] | several | - | - | -
2saku_tpp: 2saku transport via diffusion cytoplasm - periplasm | Naringenin 7-O-methyltransferase_(2S-sakuranetin) [cytosol] <=> Naringenin 7-O-methyltransferase_(2S-sakuranetin) [periplasm] | several | - | - | -
2saku_tex: 2saku transport via diffusion periplasm - extracellular | Naringenin 7-O-methyltransferase_(2S-sakuranetin) [periplasm] <=> Naringenin 7-O-methyltransferase_(2S-sakuranetin) [extracellular space] | several | - | - | -